Nitrogen cycle - Caulobacter sp. FWC26
KEGG pathway cauf01310
Organism: Caulobacter sp. FWC26 (Prokaryotes > Bacteria > Alphaproteobacteria > Caulobacter)
Projected from a reference pathway through KEGG orthologs, so not all of it need apply to this organism.
Only part of this genome's gene assignments is listed here.
Class: Pathway map

This map is essentially the same as map00910 Nitrogen metabolism, but an emphasis here is how chemical compounds are transformed as a biogeochemical cycle and how different microorganisms are involved in specific transformation processes represented by KEGG module M numbers. They include: nitrogen fixation of converting atmospheric nitrogen to ammonia by diazotrophs, such as Rhizobium and Klebsiella, nitrification or oxidation of ammonia to nitrite and nitrate by denitrifying bacteria, such as Nitrosospira, denitrification or reduction of nitrate ultimately to molecular nitrogen by denitrifying bacteria, such as Pseudomonas, dissimilatory nitrate reduction from nitrate to ammonia by many bacteria including Enterobacteria, and annamox or anaerobic ammonium oxidation for conversion of nitrite and ammonium ion directly to molecular nitrogen by certain Planctomycetota. In the nitrogen cycle, eukaryotes are involved only in the energy-consuming assimilatory nitrate reduction. More details of organism groups responsible for each transformation step can be viewed from Taxonomy mapping.

Assimilatory nitrate reduction, nitrate => ammonia (module M00531, complete in this genome):
Step 1: Nitrate => Nitrite. Nitrite + Acceptor + H2O <=> Nitrate + Reduced acceptor (R00798, EC 1.7.99.-). Catalysed by nitrate reductase / nitrite oxidoreductase, alpha subunit: CSW63_03735; nitrate reductase / nitrite oxidoreductase, beta subunit: narH (CSW63_03740); assimilatory nitrate reductase catalytic subunit: CSW63_04095; nitrate reductase gamma subunit: narI (CSW63_03750).
Step 2: Nitrite => Ammonia. Ammonia + 3 NAD+ + 2 H2O <=> Nitrite + 3 NADH + 3 H+ (R00787, EC 1.7.1.4). Catalysed by nitrite reductase [NAD(P)H] small subunit: nirD (CSW63_04090); nitrite reductase [NAD(P)H] large subunit: CSW63_04085. Alternatively: Ammonia + 3 NADP+ + 2 H2O <=> Nitrite + 3 NADPH + 3 H+ (R00789, EC 1.7.1.4). Catalysed by nitrite reductase [NAD(P)H] small subunit: nirD; nitrite reductase [NAD(P)H] large subunit: CSW63_04085.

Further reactions:
Nitrate => Nitrite. Nitrate + Hydroquinone <=> Nitrite + Quinone + H2O (R09497, EC 1.7.5.1). Catalysed by nitrate reductase / nitrite oxidoreductase, alpha subunit: CSW63_03735; nitrate reductase / nitrite oxidoreductase, beta subunit: narH; nitrate reductase gamma subunit: narI.

Modules complete in this genome:
Assimilatory nitrate reduction, nitrate => ammonia (M00531)
